KBase model GCF_000354175.2: Lysine degradation
Organism: Vibrio alginolyticus NBRC 15630 = ATCC 17749
4 reactions and 4 genes.
The model file names no subsystems; reactions are grouped by the subsystem or pathway that their identifiers have in BiGG, VMH, KEGG or MetaCyc, so a group may be only a fragment of its pathway.

1. L-lysine carboxy-lyase (cadaverine-forming), EC 4.1.1.18
   L-Lysine + H+ => CO2 + Cadaverine  (cytosol)
   Genes: N646_RS09825

2. 6-Amino-2-oxohexanoate cyclation
   2-Oxo-6-aminocaproate => H2O + H+ + delta1-Piperideine-2-carboxylate  (cytosol)

3. L-Lysine 2,3-aminomutase, EC 5.4.3.2
   L-Lysine <=> L-beta-Lysine  (cytosol)
   Genes: N646_RS09580

4. Butanoyl-CoA:(acceptor) 2,3-oxidoreductase, EC 1.3.1.44, 1.3.8.1
   NADH + H+ + Crotonyl-CoA => NAD + Butyryl-CoA  (cytosol)
   Genes: N646_RS01290 or N646_RS06685